One carbon pool by folate in an organism or community that the file does not name
Subsystem of P1_A1 (Mvgnu/glyclact), a genome-scale metabolic model of an organism or community that the file does not name. It holds 3 reactions and 1 gene.
The model file names no subsystems; reactions are grouped by the subsystem or pathway that their identifiers have in BiGG, VMH, KEGG or MetaCyc, so a group may be only a fragment of its pathway.

1. Dihydrofolate reductase (NAD+) (DHFR2i), EC 1.5.1.3
   7,8-Dihydrofolate + H+ + NADH → NAD+ + 5,6,7,8-Tetrahydrofolate  (cytosol)

2. Glycine cleavage complex (GCCb), EC 2.1.2.10
   S Aminomethyldihydrolipoylprotein CH6NS2X + 5,6,7,8-Tetrahydrofolate → Dihydrolipolprotein H2S2X + 5,10-Methylenetetrahydrofolate + Ammonium  (cytosol)
   Genes: MBNKMGEK_00290

3. FGFT_1
   N1-(5-Phospho-D-ribosyl)glycinamide + H2O + 5,10-Methenyltetrahydrofolate → N2-Formyl-N1-(5-phospho-D-ribosyl)glycinamide + 2 H+ + 5,6,7,8-Tetrahydrofolate  (cytosol)